# Valine, leucine and isoleucine degradation - Actinobacillus pleuropneumoniae AP76 (serotype 7)
KEGG pathway apa00280
Organism: Actinobacillus pleuropneumoniae AP76 (serotype 7) (Prokaryotes > Bacteria > other Gammaproteobacteria > Actinobacillus)
Genes are placed on KEGG's reference pathway by orthology. The organism may not use every step.
Class: Metabolism > Amino acid metabolism

## Reactions
* L-Leucine <=> 4-Methyl-2-oxopentanoate. L-Leucine + 2-Oxoglutarate <=> 4-Methyl-2-oxopentanoate + L-Glutamate (R01090, EC 2.6.1.42). Catalysed by branched-chain amino acid aminotransferase: ilvE (APP7_0072).
* Enzyme N6-(dihydrolipoyl)lysine => Enzyme N6-(lipoyl)lysine. Enzyme N6-(dihydrolipoyl)lysine + NAD+ <=> Enzyme N6-(lipoyl)lysine + NADH + H+ (R07618, EC 1.8.1.4). Catalysed by dihydrolipoyl dehydrogenase: lpdA (APP7_0832).
* 2-Methylbut-2-enoyl-CoA => (2S,3S)-3-Hydroxy-2-methylbutanoyl-CoA. (2S,3S)-3-Hydroxy-2-methylbutanoyl-CoA <=> 2-Methylbut-2-enoyl-CoA + H2O (R04204, EC 4.2.1.17). Catalysed by 3-hydroxyacyl-CoA dehydrogenase / enoyl-CoA hydratase / 3-hydroxybutyryl-CoA epimerase: fadJ (APP7_0947).
* (2S,3S)-3-Hydroxy-2-methylbutanoyl-CoA <=> 2-Methylacetoacetyl-CoA. (2S,3S)-3-Hydroxy-2-methylbutanoyl-CoA + NAD+ <=> 2-Methylacetoacetyl-CoA + NADH + H+ (R04203, EC 1.1.1.35). Catalysed by 3-hydroxyacyl-CoA dehydrogenase / enoyl-CoA hydratase / 3-hydroxybutyryl-CoA epimerase: fadJ.
* 2-Methylacetoacetyl-CoA => Propanoyl-CoA + Acetyl-CoA. Propanoyl-CoA + Acetyl-CoA <=> CoA + 2-Methylacetoacetyl-CoA (R00927, EC 2.3.1.16). Catalysed by acetyl-CoA acyltransferase: fadI (APP7_0946).
* Acetyl-CoA <=> Acetoacetyl-CoA. 2 Acetyl-CoA <=> CoA + Acetoacetyl-CoA (R00238, EC 2.3.1.16). Catalysed by acetyl-CoA acyltransferase: fadI.
* 2-Methylprop-2-enoyl-CoA => (S)-3-Hydroxyisobutyryl-CoA. 2-Methylprop-2-enoyl-CoA + H2O <=> (S)-3-Hydroxyisobutyryl-CoA (R04224, EC 4.2.1.17). Catalysed by 3-hydroxyacyl-CoA dehydrogenase / enoyl-CoA hydratase / 3-hydroxybutyryl-CoA epimerase: fadJ.
* (S)-3-Hydroxyisobutyrate <=> (S)-Methylmalonate semialdehyde. (S)-3-Hydroxyisobutyrate + NAD+ <=> (S)-Methylmalonate semialdehyde + NADH + H+ (R05066, EC 1.1.1.31). Catalysed by 3-hydroxyisobutyrate dehydrogenase: APP7_1251.
* (S)-Methylmalonate semialdehyde => Methylmalonate. (S)-Methylmalonate semialdehyde + NAD+ + H2O <=> Methylmalonate + NADH + H+ (R03869, EC 1.2.1.3). Catalysed by aldehyde dehydrogenase (NAD+): aldA (APP7_2098).
* 3-Methylcrotonyl-CoA <=> 3-Hydroxyisovaleryl-CoA. 3-Hydroxyisovaleryl-CoA <=> 3-Methylcrotonyl-CoA + H2O (R04137, EC 4.2.1.17). Catalysed by 3-hydroxyacyl-CoA dehydrogenase / enoyl-CoA hydratase / 3-hydroxybutyryl-CoA epimerase: fadJ.
* L-Valine <=> 3-Methyl-2-oxobutanoic acid. L-Valine + 2-Oxoglutarate <=> 3-Methyl-2-oxobutanoic acid + L-Glutamate (R01214, EC 2.6.1.42). Catalysed by branched-chain amino acid aminotransferase: ilvE.
* L-Isoleucine <=> (S)-3-Methyl-2-oxopentanoic acid. L-Isoleucine + 2-Oxoglutarate <=> (S)-3-Methyl-2-oxopentanoic acid + L-Glutamate (R02199, EC 2.6.1.42). Catalysed by branched-chain amino acid aminotransferase: ilvE.
